A KEGG organism pathway
Organism: Acinetobacter indicus (Prokaryotes > Bacteria > other Gammaproteobacteria > Acinetobacter) (part 2 of 6)
Projected from a reference pathway through KEGG orthologs, so not all of it need apply to this organism.

## Reaction sequence 7
(10) Protoporphyrin <=> Heme. Protoporphyrin + Fe2+ <=> Heme + 2 H+ (R00310, EC 4.98.1.1). Catalysed by protoporphyrin/coproporphyrin ferrochelatase: CTZ23_13425.

## Reaction sequence 8
(1) 5-Phospho-alpha-D-ribose 1-diphosphate <=> 1-(5-Phospho-D-ribosyl)-ATP. 1-(5-Phospho-D-ribosyl)-ATP + Diphosphate <=> ATP + 5-Phospho-alpha-D-ribose 1-diphosphate (R01071, EC 2.4.2.17). Catalysed by ATP phosphoribosyltransferase: CTZ23_12290; ATP phosphoribosyltransferase regulatory subunit: CTZ23_09385.
(2) 1-(5-Phospho-D-ribosyl)-ATP <=> Phosphoribosyl-AMP. 1-(5-Phospho-D-ribosyl)-ATP + H2O <=> Phosphoribosyl-AMP + Diphosphate (R04035, EC 3.6.1.31). Catalysed by phosphoribosyl-AMP cyclohydrolase / phosphoribosyl-ATP pyrophosphohydrolase: CTZ23_13595.
(3) Phosphoribosyl-AMP <=> 5-(5-Phospho-D-ribosylaminoformimino)-1-(5-phosphoribosyl)-imidazole-4-carboxamide. Phosphoribosyl-AMP + H2O <=> 5-(5-Phospho-D-ribosylaminoformimino)-1-(5-phosphoribosyl)-imidazole-4-carboxamide (R04037, EC 3.5.4.19). Catalysed by phosphoribosyl-AMP cyclohydrolase / phosphoribosyl-ATP pyrophosphohydrolase: CTZ23_13595.
(4) 5-(5-Phospho-D-ribosylaminoformimino)-1-(5-phosphoribosyl)-imidazole-4-carboxamide <=> N-(5'-Phospho-D-1'-ribulosylformimino)-5-amino-1-(5''-phospho-D-ribosyl)-4-imidazolecarboxamide (R04640, EC 5.3.1.16). Catalysed by phosphoribosylformimino-5-aminoimidazole carboxamide ribotide isomerase: hisA (CTZ23_01275).
(5) N-(5'-Phospho-D-1'-ribulosylformimino)-5-amino-1-(5''-phospho-D-ribosyl)-4-imidazolecarboxamide <=> D-erythro-1-(Imidazol-4-yl)glycerol 3-phosphate. N-(5'-Phospho-D-1'-ribulosylformimino)-5-amino-1-(5''-phospho-D-ribosyl)-4-imidazolecarboxamide + L-Glutamine <=> D-erythro-1-(Imidazol-4-yl)glycerol 3-phosphate + 1-(5'-Phosphoribosyl)-5-amino-4-imidazolecarboxamide + L-Glutamate (R04558, EC 4.3.2.10). Catalysed by imidazole glycerol-phosphate synthase subunit HisF: hisF (CTZ23_01250); imidazole glycerol-phosphate synthase subunit HisH: hisH (CTZ23_01290).
(6) D-erythro-1-(Imidazol-4-yl)glycerol 3-phosphate <=> 3-(Imidazol-4-yl)-2-oxopropyl phosphate. D-erythro-1-(Imidazol-4-yl)glycerol 3-phosphate <=> 3-(Imidazol-4-yl)-2-oxopropyl phosphate + H2O (R03457, EC 4.2.1.19). Catalysed by imidazoleglycerol-phosphate dehydratase: hisB (CTZ23_01295).
(7) 3-(Imidazol-4-yl)-2-oxopropyl phosphate <=> L-Histidinol phosphate. L-Histidinol phosphate + 2-Oxoglutarate <=> 3-(Imidazol-4-yl)-2-oxopropyl phosphate + L-Glutamate (R03243, EC 2.6.1.9). Catalysed by histidinol-phosphate aminotransferase: CTZ23_05245, CTZ23_12280.
(8) L-Histidinol phosphate <=> L-Histidinol. L-Histidinol phosphate + H2O <=> L-Histidinol + Orthophosphate (R03013, EC 3.1.3.15). Catalysed by histidinol-phosphatase: CTZ23_13230.
(9) L-Histidinol <=> L-Histidinal. L-Histidinol + NAD+ <=> L-Histidinal + NADH + H+ (R03012, EC 1.1.1.23). Catalysed by histidinol dehydrogenase: hisD (CTZ23_12285).
(10) L-Histidinal <=> L-Histidine. L-Histidinal + H2O + NAD+ <=> L-Histidine + NADH + H+ (R01163, EC 1.1.1.23). Catalysed by histidinol dehydrogenase: hisD.

## Reaction sequence 9
(1) L-Aspartate <=> 4-Phospho-L-aspartate. ATP + L-Aspartate <=> ADP + 4-Phospho-L-aspartate (R00480, EC 2.7.2.4). Catalysed by aspartate kinase: CTZ23_09410.
(2) 4-Phospho-L-aspartate <=> L-Aspartate 4-semialdehyde. L-Aspartate 4-semialdehyde + Orthophosphate + NADP+ <=> 4-Phospho-L-aspartate + NADPH + H+ (R02291, EC 1.2.1.11). Catalysed by aspartate-semialdehyde dehydrogenase: asd (CTZ23_13145).
(3) L-Aspartate 4-semialdehyde <=> (2S,4S)-4-Hydroxy-2,3,4,5-tetrahydrodipicolinate. L-Aspartate 4-semialdehyde + Pyruvate <=> (2S,4S)-4-Hydroxy-2,3,4,5-tetrahydrodipicolinate + H2O (R10147, EC 4.3.3.7). Catalysed by 4-hydroxy-tetrahydrodipicolinate synthase: CTZ23_00315.
(4) (2S,4S)-4-Hydroxy-2,3,4,5-tetrahydrodipicolinate <=> 2,3,4,5-Tetrahydrodipicolinate. 2,3,4,5-Tetrahydrodipicolinate + NAD+ + H2O <=> (2S,4S)-4-Hydroxy-2,3,4,5-tetrahydrodipicolinate + NADH + H+ (R04198, EC 1.17.1.8). Catalysed by 4-hydroxy-tetrahydrodipicolinate reductase: CTZ23_14970. Alternatively: 2,3,4,5-Tetrahydrodipicolinate + NADP+ + H2O <=> (2S,4S)-4-Hydroxy-2,3,4,5-tetrahydrodipicolinate + NADPH + H+ (R04199, EC 1.17.1.8). Catalysed by 4-hydroxy-tetrahydrodipicolinate reductase: CTZ23_14970.
(5) 2,3,4,5-Tetrahydrodipicolinate <=> N-Succinyl-2-L-amino-6-oxoheptanedioate. Succinyl-CoA + 2,3,4,5-Tetrahydrodipicolinate + H2O <=> CoA + N-Succinyl-2-L-amino-6-oxoheptanedioate (R04365, EC 2.3.1.117). Catalysed by 2,3,4,5-tetrahydropyridine-2,6-dicarboxylate N-succinyltransferase: dapD (CTZ23_09890).
(6) N-Succinyl-2-L-amino-6-oxoheptanedioate <=> N-Succinyl-LL-2,6-diaminoheptanedioate. N-Succinyl-LL-2,6-diaminoheptanedioate + 2-Oxoglutarate <=> N-Succinyl-2-L-amino-6-oxoheptanedioate + L-Glutamate (R04475, EC 2.6.1.17). Catalysed by acetylornithine/N-succinyldiaminopimelate aminotransferase: CTZ23_09545; N-succinyldiaminopimelate aminotransferase: dapC (CTZ23_09025).
(7) N-Succinyl-LL-2,6-diaminoheptanedioate <=> LL-2,6-Diaminoheptanedioate. N-Succinyl-LL-2,6-diaminoheptanedioate + H2O <=> Succinate + LL-2,6-Diaminoheptanedioate (R02734, EC 3.5.1.18). Catalysed by succinyl-diaminopimelate desuccinylase: CTZ23_04005.
(8) LL-2,6-Diaminoheptanedioate <=> meso-2,6-Diaminoheptanedioate (R02735, EC 5.1.1.7). Catalysed by diaminopimelate epimerase: CTZ23_10190.
(9) meso-2,6-Diaminoheptanedioate <=> L-Lysine. meso-2,6-Diaminoheptanedioate <=> L-Lysine + CO2 (R00451, EC 4.1.1.20). Catalysed by diaminopimelate decarboxylase: lysA (CTZ23_10195).

## Reaction sequence 10
(1) Malonyl-[acyl-carrier protein] <=> Malonyl-[acp] methyl ester. S-Adenosyl-L-methionine + Malonyl-[acyl-carrier protein] <=> S-Adenosyl-L-homocysteine + Malonyl-[acp] methyl ester (R09543, EC 2.1.1.197). Catalysed by malonyl-CoA O-methyltransferase: bioC (CTZ23_11405).
(2) Malonyl-[acp] methyl ester <=> 3-Ketoglutaryl-[acp] methyl ester. Malonyl-[acp] methyl ester + Malonyl-[acyl-carrier protein] <=> 3-Ketoglutaryl-[acp] methyl ester + CO2 + Acyl-carrier protein (R10115, EC 2.3.1.41). Catalysed by 3-oxoacyl-[acyl-carrier-protein] synthase I: CTZ23_12100.
(3) 3-Ketoglutaryl-[acp] methyl ester <=> 3-Hydroxyglutaryl-[acp] methyl ester. 3-Ketoglutaryl-[acp] methyl ester + NADPH + H+ <=> 3-Hydroxyglutaryl-[acp] methyl ester + NADP+ (R10116, EC 1.1.1.100). Catalysed by 3-oxoacyl-[acyl-carrier protein] reductase: CTZ23_04435, CTZ23_06130, fabG.
(4) 3-Hydroxyglutaryl-[acp] methyl ester <=> Enoylglutaryl-[acp] methyl ester. 3-Hydroxyglutaryl-[acp] methyl ester <=> Enoylglutaryl-[acp] methyl ester + H2O (R10117, EC 4.2.1.59). Catalysed by 3-hydroxyacyl-[acyl-carrier-protein] dehydratase: fabZ.
(5) Enoylglutaryl-[acp] methyl ester <=> Glutaryl-[acp] methyl ester. Enoylglutaryl-[acp] methyl ester + NADPH + H+ <=> Glutaryl-[acp] methyl ester + NADP+ (R10118, EC 1.3.1.10). Catalysed by enoyl-[acyl-carrier protein] reductase I: CTZ23_12730.
(6) Glutaryl-[acp] methyl ester <=> 3-Ketopimeloyl-[acp] methyl ester. Glutaryl-[acp] methyl ester + Malonyl-[acyl-carrier protein] <=> 3-Ketopimeloyl-[acp] methyl ester + CO2 + Acyl-carrier protein (R10119, EC 2.3.1.41). Catalysed by 3-oxoacyl-[acyl-carrier-protein] synthase I: CTZ23_12100.
(7) 3-Ketopimeloyl-[acp] methyl ester <=> 3-Hydroxypimeloyl-[acp] methyl ester. 3-Ketopimeloyl-[acp] methyl ester + NADPH + H+ <=> 3-Hydroxypimeloyl-[acp] methyl ester + NADP+ (R10120, EC 1.1.1.100). Catalysed by 3-oxoacyl-[acyl-carrier protein] reductase: CTZ23_04435, CTZ23_06130, fabG.
(8) 3-Hydroxypimeloyl-[acp] methyl ester <=> Enoylpimeloyl-[acp] methyl ester. 3-Hydroxypimeloyl-[acp] methyl ester <=> Enoylpimeloyl-[acp] methyl ester + H2O (R10121, EC 4.2.1.59). Catalysed by 3-hydroxyacyl-[acyl-carrier-protein] dehydratase: fabZ.
(9) Enoylpimeloyl-[acp] methyl ester <=> Pimeloyl-[acyl-carrier protein] methyl ester. Enoylpimeloyl-[acp] methyl ester + NADPH + H+ <=> Pimeloyl-[acyl-carrier protein] methyl ester + NADP+ (R10122, EC 1.3.1.10). Catalysed by enoyl-[acyl-carrier protein] reductase I: CTZ23_12730.
(10) Pimeloyl-[acyl-carrier protein] methyl ester <=> Pimeloyl-[acyl-carrier protein]. Pimeloyl-[acyl-carrier protein] methyl ester + H2O <=> Pimeloyl-[acyl-carrier protein] + Methanol (R09725, EC 3.1.1.85). Catalysed by pimeloyl-[acyl-carrier protein] methyl ester esterase: CTZ23_11420.

## Reaction sequence 11
(1) Oxaloacetate <=> Phosphoenolpyruvate. GTP + Oxaloacetate <=> GDP + Phosphoenolpyruvate + CO2 (R00431, EC 4.1.1.32). Catalysed by phosphoenolpyruvate carboxykinase (GTP): CTZ23_10655. Alternatively: ITP + Oxaloacetate <=> IDP + Phosphoenolpyruvate + CO2 (R00726, EC 4.1.1.32). Catalysed by phosphoenolpyruvate carboxykinase (GTP): CTZ23_10655.
(2) Phosphoenolpyruvate <=> 2-Phospho-D-glycerate. 2-Phospho-D-glycerate <=> Phosphoenolpyruvate + H2O (R00658, EC 4.2.1.11). Catalysed by enolase 1/2/3: CTZ23_06380.
(3) 2-Phospho-D-glycerate <=> 3-Phospho-D-glycerate (R01518, EC 5.4.2.12). Catalysed by 2,3-bisphosphoglycerate-independent phosphoglycerate mutase: CTZ23_14140.
(4) 3-Phospho-D-glycerate <=> 3-Phospho-D-glyceroyl phosphate. ATP + 3-Phospho-D-glycerate <=> ADP + 3-Phospho-D-glyceroyl phosphate (R01512, EC 2.7.2.3). Catalysed by phosphoglycerate kinase: pgk (CTZ23_06215).
(5) 3-Phospho-D-glyceroyl phosphate <=> D-Glyceraldehyde 3-phosphate. D-Glyceraldehyde 3-phosphate + Orthophosphate + NAD+ <=> 3-Phospho-D-glyceroyl phosphate + NADH + H+ (R01061, EC 1.2.1.12). Catalysed by glyceraldehyde 3-phosphate dehydrogenase (phosphorylating): CTZ23_09400, CTZ23_09710.
(6) D-Glyceraldehyde 3-phosphate <=> Glycerone phosphate (R01015, EC 5.3.1.1). Catalysed by triosephosphate isomerase (TIM): CTZ23_13685.
(7) Glycerone phosphate + D-Glyceraldehyde 3-phosphate <=> D-Fructose 1,6-bisphosphate. D-Fructose 1,6-bisphosphate <=> Glycerone phosphate + D-Glyceraldehyde 3-phosphate (R01068, EC 4.1.2.13). Catalysed by fructose-bisphosphate aldolase, class II: CTZ23_06225.
(8) D-Fructose 1,6-bisphosphate <=> D-Fructose 6-phosphate. D-Fructose 1,6-bisphosphate + H2O <=> D-Fructose 6-phosphate + Orthophosphate (R00762, EC 3.1.3.11). Catalysed by fructose-1,6-bisphosphatase I: CTZ23_10030.

## Reaction sequence 12
(1) ADP <=> dADP. dADP + Thioredoxin disulfide + H2O <=> Thioredoxin + ADP (R02017, EC 1.17.4.1). Catalysed by ribonucleoside-diphosphate reductase alpha chain: CTZ23_11325; ribonucleoside-diphosphate reductase beta chain: CTZ23_11335.
(2) dADP <=> dATP. ATP + dADP <=> ADP + dATP (R01137, EC 2.7.4.6). Catalysed by nucleoside-diphosphate kinase: CTZ23_12620.
(3) New starting compound: GDP <=> dGDP. dGDP + Thioredoxin disulfide + H2O <=> GDP + Thioredoxin (R02019, EC 1.17.4.1). Catalysed by ribonucleoside-diphosphate reductase alpha chain: CTZ23_11325; ribonucleoside-diphosphate reductase beta chain: CTZ23_11335.
(4) dGDP <=> dGTP. ATP + dGDP <=> ADP + dGTP (R01857, EC 2.7.4.6). Catalysed by nucleoside-diphosphate kinase: CTZ23_12620.
(5) New starting compound: CDP <=> dCDP. dCDP + Thioredoxin disulfide + H2O <=> Thioredoxin + CDP (R02024, EC 1.17.4.1). Catalysed by ribonucleoside-diphosphate reductase alpha chain: CTZ23_11325; ribonucleoside-diphosphate reductase beta chain: CTZ23_11335.
(6) dCDP <=> dCTP. ATP + dCDP <=> ADP + dCTP (R02326, EC 2.7.4.6). Catalysed by nucleoside-diphosphate kinase: CTZ23_12620.
(7) New starting compound: UDP <=> dUDP. dUDP + Thioredoxin disulfide + H2O <=> Thioredoxin + UDP (R02018, EC 1.17.4.1). Catalysed by ribonucleoside-diphosphate reductase alpha chain: CTZ23_11325; ribonucleoside-diphosphate reductase beta chain: CTZ23_11335.
(8) dUDP <=> dUTP. ATP + dUDP <=> ADP + dUTP (R02331, EC 2.7.4.6). Catalysed by nucleoside-diphosphate kinase: CTZ23_12620.

## Reaction sequence 13
(1) Benzoate <=> (1R,6S)-1,6-Dihydroxycyclohexa-2,4-diene-1-carboxylate. Benzoate + NADH + H+ + Oxygen <=> (1R,6S)-1,6-Dihydroxycyclohexa-2,4-diene-1-carboxylate + NAD+ (R05621, EC 1.14.12.10). Catalysed by benzoate/toluate 1,2-dioxygenase subunit alpha: benA (CTZ23_07115); benzoate/toluate 1,2-dioxygenase subunit beta: benB (CTZ23_07110); benzoate/toluate 1,2-dioxygenase reductase component: CTZ23_07105.
(2) (1R,6S)-1,6-Dihydroxycyclohexa-2,4-diene-1-carboxylate <=> Catechol. (1R,6S)-1,6-Dihydroxycyclohexa-2,4-diene-1-carboxylate + NAD+ <=> Catechol + NADH + CO2 + H+ (R00813, EC 1.3.1.25). Catalysed by dihydroxycyclohexadiene carboxylate dehydrogenase: CTZ23_07100.
(3) New starting compound: Toluate <=> cis-1,2-Dihydroxy-4-methylcyclohexa-3,5-diene-1-carboxylate. Toluate + Oxygen + NADH + H+ <=> cis-1,2-Dihydroxy-4-methylcyclohexa-3,5-diene-1-carboxylate + NAD+ (R05290, EC 1.14.12.-). Catalysed by benzoate/toluate 1,2-dioxygenase subunit alpha: benA; benzoate/toluate 1,2-dioxygenase subunit beta: benB; benzoate/toluate 1,2-dioxygenase reductase component: CTZ23_07105.
(4) cis-1,2-Dihydroxy-4-methylcyclohexa-3,5-diene-1-carboxylate <=> 4-Methylcatechol. cis-1,2-Dihydroxy-4-methylcyclohexa-3,5-diene-1-carboxylate + NAD+ <=> 4-Methylcatechol + CO2 + NADH + H+ (R05292, EC 1.3.1.67). Catalysed by dihydroxycyclohexadiene carboxylate dehydrogenase: CTZ23_07100.
(5) New starting compound: o-Toluate <=> 1,2-Dihydroxy-6-methylcyclohexa-3,5-dienecarboxylate. o-Toluate + Oxygen + NADH + H+ <=> 1,2-Dihydroxy-6-methylcyclohexa-3,5-dienecarboxylate + NAD+ (R05428, EC 1.14.12.-). Catalysed by benzoate/toluate 1,2-dioxygenase subunit alpha: benA; benzoate/toluate 1,2-dioxygenase subunit beta: benB; benzoate/toluate 1,2-dioxygenase reductase component: CTZ23_07105.
(6) 1,2-Dihydroxy-6-methylcyclohexa-3,5-dienecarboxylate <=> 2,3-Dihydroxytoluene. 1,2-Dihydroxy-6-methylcyclohexa-3,5-dienecarboxylate + NAD+ <=> 2,3-Dihydroxytoluene + NADH + CO2 + H+ (R05314, EC 1.3.1.68). Catalysed by dihydroxycyclohexadiene carboxylate dehydrogenase: CTZ23_07100.
(7) New starting compound: m-Methylbenzoate <=> 1,6-Dihydroxy-5-methylcyclohexa-2,4-dienecarboxylate. m-Methylbenzoate + NADH + Oxygen + H+ <=> 1,6-Dihydroxy-5-methylcyclohexa-2,4-dienecarboxylate + NAD+ (R05665, EC 1.14.12.-). Catalysed by benzoate/toluate 1,2-dioxygenase subunit alpha: benA; benzoate/toluate 1,2-dioxygenase subunit beta: benB; benzoate/toluate 1,2-dioxygenase reductase component: CTZ23_07105.
(8) 1,6-Dihydroxy-5-methylcyclohexa-2,4-dienecarboxylate <=> 2,3-Dihydroxytoluene. 1,6-Dihydroxy-5-methylcyclohexa-2,4-dienecarboxylate + NAD+ <=> 2,3-Dihydroxytoluene + CO2 + NADH + H+ (R05309, EC 1.3.1.-). Catalysed by dihydroxycyclohexadiene carboxylate dehydrogenase: CTZ23_07100.

## Reaction sequence 14
(1) L-Glutamyl-tRNA(Glu) <=> (S)-4-Amino-5-oxopentanoate. Reaction R04109 (CTZ23_11000), as in step 2 of reaction sequence 7.
(2) (S)-4-Amino-5-oxopentanoate <=> 5-Aminolevulinate. Reaction R02272 (hemL), as in step 3 of reaction sequence 7.
(3) 5-Aminolevulinate <=> Porphobilinogen. Reaction R00036 (hemB), as in step 4 of reaction sequence 7.
(4) Porphobilinogen <=> Hydroxymethylbilane. Reaction R00084 (CTZ23_14000), as in step 5 of reaction sequence 7.
(5) Hydroxymethylbilane <=> Uroporphyrinogen III. Reaction R03165 (CTZ23_13995), as in step 6 of reaction sequence 7.
(6) Uroporphyrinogen III <=> Precorrin 2. 2 S-Adenosyl-L-methionine + Uroporphyrinogen III <=> 2 S-Adenosyl-L-homocysteine + Precorrin 2 (R03194, EC 2.1.1.107). Catalysed by uroporphyrin-III C-methyltransferase / precorrin-2 dehydrogenase / sirohydrochlorin ferrochelatase: cobA (CTZ23_11145).
(7) Precorrin 2 <=> Sirohydrochlorin. Precorrin 2 + NAD+ <=> Sirohydrochlorin + NADH + H+ (R03947, EC 1.3.1.76). Catalysed by uroporphyrin-III C-methyltransferase / precorrin-2 dehydrogenase / sirohydrochlorin ferrochelatase: cobA.
(8) Sirohydrochlorin <=> Siroheme. Siroheme + 2 H+ <=> Fe2+ + Sirohydrochlorin (R02864, EC 4.99.1.4). Catalysed by uroporphyrin-III C-methyltransferase / precorrin-2 dehydrogenase / sirohydrochlorin ferrochelatase: cobA.

## Reaction sequence 15
(1) GTP <=> Formamidopyrimidine nucleoside triphosphate. Reaction R00428 (folE), as in step 1 of reaction sequence 4.
(2) Formamidopyrimidine nucleoside triphosphate <=> 2,5-Diaminopyrimidine nucleoside triphosphate. Reaction R05046 (folE), as in step 2 of reaction sequence 4.
(3) 2,5-Diaminopyrimidine nucleoside triphosphate <=> 2,5-Diamino-6-(5'-triphosphoryl-3',4'-trihydroxy-2'-oxopentyl)-amino-4-oxopyrimidine. Reaction R05048 (folE), as in step 3 of reaction sequence 4.
(4) 2,5-Diamino-6-(5'-triphosphoryl-3',4'-trihydroxy-2'-oxopentyl)-amino-4-oxopyrimidine <=> 7,8-Dihydroneopterin 3'-triphosphate. Reaction R04639 (folE), as in step 4 of reaction sequence 4.
(5) 7,8-Dihydroneopterin 3'-triphosphate <=> 6-Carboxy-5,6,7,8-tetrahydropterin. 7,8-Dihydroneopterin 3'-triphosphate + H2O <=> 6-Carboxy-5,6,7,8-tetrahydropterin + Acetaldehyde + Triphosphate (R09959, EC 4.1.2.50). Catalysed by 6-pyruvoyltetrahydropterin/6-carboxytetrahydropterin synthase: CTZ23_08020.
(6) 6-Carboxy-5,6,7,8-tetrahydropterin <=> 7-Carboxy-7-carbaguanine. 6-Carboxy-5,6,7,8-tetrahydropterin <=> 7-Carboxy-7-carbaguanine + Ammonia (R10002, EC 4.3.99.3). Catalysed by 7-carboxy-7-deazaguanine synthase: queE (CTZ23_09895).
(7) 7-Carboxy-7-carbaguanine <=> 7-Cyano-7-carbaguanine. 2 ATP + Ammonia + 7-Carboxy-7-carbaguanine <=> 2 AMP + 2 Diphosphate + 7-Cyano-7-carbaguanine (R09978, EC 6.3.4.20). Catalysed by 7-cyano-7-deazaguanine synthase: queC (CTZ23_09900).
(8) 7-Cyano-7-carbaguanine <=> 7-Aminomethyl-7-carbaguanine. 7-Aminomethyl-7-carbaguanine + 2 NADP+ <=> 7-Cyano-7-carbaguanine + 2 NADPH + 2 H+ (R07605, EC 1.7.1.13). Catalysed by 7-cyano-7-deazaguanine reductase: queF (CTZ23_05015).

## Reaction sequence 16
(1) Oxaloacetate + Propanoyl-CoA <=> 2-Methylcitrate. 2-Methylcitrate + CoA <=> Propanoyl-CoA + Oxaloacetate + H2O (R00931, EC 2.3.3.5). Catalysed by 2-methylcitrate synthase: CTZ23_07580.
(2) 2-Methylcitrate <=> 2-Methyl-trans-aconitate. 2-Methylcitrate <=> 2-Methyl-trans-aconitate + H2O (R11263, EC 4.2.1.117). Catalysed by 2-methylcitrate dehydratase (2-methyl-trans-aconitate forming): acnD (CTZ23_03590).
(3) 2-Methyl-trans-aconitate <=> (Z)-But-2-ene-1,2,3-tricarboxylate (R11264, EC 5.3.3.-). Catalysed by 2-methylaconitate isomerase: prpF (CTZ23_03715).
(4) (Z)-But-2-ene-1,2,3-tricarboxylate <=> (2S,3R)-3-Hydroxybutane-1,2,3-tricarboxylate. (2S,3R)-3-Hydroxybutane-1,2,3-tricarboxylate <=> (Z)-But-2-ene-1,2,3-tricarboxylate + H2O (R04425, EC 4.2.1.99). Catalysed by aconitate hydratase 2 / 2-methylisocitrate dehydratase: CTZ23_06035.
(5) (2S,3R)-3-Hydroxybutane-1,2,3-tricarboxylate <=> Succinate. (2S,3R)-3-Hydroxybutane-1,2,3-tricarboxylate <=> Pyruvate + Succinate (R00409, EC 4.1.3.30). Catalysed by isocitrate/methylisocitrate lyase: CTZ23_04410; methylisocitrate lyase: CTZ23_07585.
(6) Succinate <=> Fumarate. Reaction R02164 (CTZ23_10880, CTZ23_10875, sdhC, sdhD), as in step 8 of reaction sequence 3.
(7) Fumarate <=> (S)-Malate. Reaction R01082 (CTZ23_02350, fumC), as in step 9 of reaction sequence 3.
(8) (S)-Malate <=> Oxaloacetate. Reaction R00342 (CTZ23_12940), as in step 10 of reaction sequence 3.

## Reaction sequence 17
(1) Phosphoenolpyruvate + D-Erythrose 4-phosphate <=> 2-Dehydro-3-deoxy-D-arabino-heptonate 7-phosphate. Phosphoenolpyruvate + D-Erythrose 4-phosphate + H2O <=> 2-Dehydro-3-deoxy-D-arabino-heptonate 7-phosphate + Orthophosphate (R01826, EC 2.5.1.54). Catalysed by 3-deoxy-7-phosphoheptulonate synthase: CTZ23_06900, CTZ23_07790.
(2) 2-Dehydro-3-deoxy-D-arabino-heptonate 7-phosphate <=> 3-Dehydroquinate. 2-Dehydro-3-deoxy-D-arabino-heptonate 7-phosphate <=> 3-Dehydroquinate + Orthophosphate (R03083, EC 4.2.3.4). Catalysed by 3-dehydroquinate synthase: CTZ23_01480.
(3) 3-Dehydroquinate <=> 3-Dehydroshikimate. 3-Dehydroquinate <=> 3-Dehydroshikimate + H2O (R03084, EC 4.2.1.10). Catalysed by 3-dehydroquinate dehydratase II: aroQ (CTZ23_07510).
(4) 3-Dehydroshikimate <=> Shikimate. Shikimate + NADP+ <=> 3-Dehydroshikimate + NADPH + H+ (R02413, EC 1.1.1.25). Catalysed by shikimate dehydrogenase: CTZ23_01780.
(5) Shikimate <=> Shikimate 3-phosphate. ATP + Shikimate <=> ADP + Shikimate 3-phosphate (R02412, EC 2.7.1.71). Catalysed by shikimate kinase: aroK (CTZ23_01475).
(6) Shikimate 3-phosphate <=> 5-O-(1-Carboxyvinyl)-3-phosphoshikimate. Phosphoenolpyruvate + Shikimate 3-phosphate <=> Orthophosphate + 5-O-(1-Carboxyvinyl)-3-phosphoshikimate (R03460, EC 2.5.1.19). Catalysed by cyclohexadieny/prephenate dehydrogenase / 3-phosphoshikimate 1-carboxyvinyltransferase: CTZ23_05250.
(7) 5-O-(1-Carboxyvinyl)-3-phosphoshikimate <=> Chorismate. 5-O-(1-Carboxyvinyl)-3-phosphoshikimate <=> Chorismate + Orthophosphate (R01714, EC 4.2.3.5). Catalysed by chorismate synthase: CTZ23_07720.

## Reaction sequence 18
(1) D-Fructose 6-phosphate <=> D-Glucosamine 6-phosphate. L-Glutamine + D-Fructose 6-phosphate <=> L-Glutamate + D-Glucosamine 6-phosphate (R00768, EC 2.6.1.16). Catalysed by glutamine---fructose-6-phosphate transaminase (isomerizing): glmS (CTZ23_14840).
(2) D-Glucosamine 6-phosphate <=> alpha-D-Glucosamine 1-phosphate. alpha-D-Glucosamine 1-phosphate <=> D-Glucosamine 6-phosphate (R02060, EC 5.4.2.10). Catalysed by phosphoglucosamine mutase: CTZ23_00685.
(3) alpha-D-Glucosamine 1-phosphate <=> N-Acetyl-alpha-D-glucosamine 1-phosphate. Acetyl-CoA + alpha-D-Glucosamine 1-phosphate <=> CoA + N-Acetyl-alpha-D-glucosamine 1-phosphate (R05332, EC 2.3.1.157). Catalysed by bifunctional UDP-N-acetylglucosamine pyrophosphorylase / glucosamine-1-phosphate N-acetyltransferase: glmU (CTZ23_14835).
(4) N-Acetyl-alpha-D-glucosamine 1-phosphate <=> UDP-N-acetyl-alpha-D-glucosamine. UTP + N-Acetyl-alpha-D-glucosamine 1-phosphate <=> Diphosphate + UDP-N-acetyl-alpha-D-glucosamine (R00416, EC 2.7.7.23). Catalysed by bifunctional UDP-N-acetylglucosamine pyrophosphorylase / glucosamine-1-phosphate N-acetyltransferase: glmU.
(5) UDP-N-acetyl-alpha-D-glucosamine <=> UDP-N-acetyl-3-(1-carboxyvinyl)-D-glucosamine. Phosphoenolpyruvate + UDP-N-acetyl-alpha-D-glucosamine <=> UDP-N-acetyl-3-(1-carboxyvinyl)-D-glucosamine + Orthophosphate (R00660, EC 2.5.1.7). Catalysed by UDP-N-acetylglucosamine 1-carboxyvinyltransferase: murA (CTZ23_12295).
(6) UDP-N-acetyl-3-(1-carboxyvinyl)-D-glucosamine <=> UDP-N-acetylmuramate. UDP-N-acetylmuramate + NAD+ <=> UDP-N-acetyl-3-(1-carboxyvinyl)-D-glucosamine + NADH + H+ (R03191, EC 1.3.1.98). Catalysed by UDP-N-acetylmuramate dehydrogenase: CTZ23_06170. Alternatively: UDP-N-acetylmuramate + NADP+ <=> UDP-N-acetyl-3-(1-carboxyvinyl)-D-glucosamine + NADPH + H+ (R03192, EC 1.3.1.98). Catalysed by UDP-N-acetylmuramate dehydrogenase: CTZ23_06170.

## Reaction sequence 19
(1) Chorismate <=> Anthranilate. Chorismate + Ammonia <=> Anthranilate + Pyruvate + H2O (R00985, EC 4.1.3.27). Catalysed by anthranilate synthase component I: CTZ23_13945; anthranilate synthase component II: CTZ23_10295. Alternatively: Chorismate + L-Glutamine <=> Anthranilate + Pyruvate + L-Glutamate (R00986, EC 4.1.3.27). Catalysed by anthranilate synthase component I: CTZ23_13945; anthranilate synthase component II: CTZ23_10295.
(2) Anthranilate <=> N-(5-Phospho-D-ribosyl)anthranilate. N-(5-Phospho-D-ribosyl)anthranilate + Diphosphate <=> Anthranilate + 5-Phospho-alpha-D-ribose 1-diphosphate (R01073, EC 2.4.2.18). Catalysed by anthranilate phosphoribosyltransferase: trpD (CTZ23_10300).
(3) N-(5-Phospho-D-ribosyl)anthranilate <=> 1-(2-Carboxyphenylamino)-1-deoxy-D-ribulose 5-phosphate (R03509, EC 5.3.1.24). Catalysed by phosphoribosylanthranilate isomerase: CTZ23_03165.
(4) 1-(2-Carboxyphenylamino)-1-deoxy-D-ribulose 5-phosphate <=> Indoleglycerol phosphate. 1-(2-Carboxyphenylamino)-1-deoxy-D-ribulose 5-phosphate <=> Indoleglycerol phosphate + CO2 + H2O (R03508, EC 4.1.1.48). Catalysed by indole-3-glycerol phosphate synthase: trpC (CTZ23_10305).
(5) Indoleglycerol phosphate <=> L-Tryptophan. L-Serine + Indoleglycerol phosphate <=> L-Tryptophan + D-Glyceraldehyde 3-phosphate + H2O (R02722, EC 4.2.1.20). Catalysed by tryptophan synthase alpha chain: CTZ23_02500, CTZ23_03200; tryptophan synthase beta chain: trpB (CTZ23_02495), trpB (CTZ23_03170).

## Reaction sequence 20
(1) Acetyl-CoA + Oxaloacetate <=> Citrate. Reaction R00351 (gltA, CTZ23_07580), as in step 1 of reaction sequence 3.
(2) Citrate <=> cis-Aconitate. Reaction R01325 (CTZ23_06035), as in step 2 of reaction sequence 3.
(3) cis-Aconitate <=> Isocitrate. Reaction R01900 (CTZ23_06035), as in step 2 of reaction sequence 3.
(4) Isocitrate <=> Glyoxylate. Isocitrate <=> Succinate + Glyoxylate (R00479, EC 4.1.3.1). Catalysed by isocitrate/methylisocitrate lyase: CTZ23_04410.
(5) Acetyl-CoA + Glyoxylate <=> (S)-Malate. (S)-Malate + CoA <=> Acetyl-CoA + H2O + Glyoxylate (R00472, EC 2.3.3.9). Catalysed by malate synthase: CTZ23_07950.
(6) (S)-Malate <=> Oxaloacetate. Reaction R00342 (CTZ23_12940), as in step 10 of reaction sequence 3.

## Reaction sequence 21
(1) L-Aspartate <=> 4-Phospho-L-aspartate. Reaction R00480 (CTZ23_09410), as in step 1 of reaction sequence 9.
(2) 4-Phospho-L-aspartate <=> L-Aspartate 4-semialdehyde. Reaction R02291 (asd), as in step 2 of reaction sequence 9.
(3) L-Aspartate 4-semialdehyde <=> L-Homoserine. L-Homoserine + NAD+ <=> L-Aspartate 4-semialdehyde + NADH + H+ (R01773, EC 1.1.1.3). Catalysed by homoserine dehydrogenase: CTZ23_14105. Alternatively: L-Homoserine + NADP+ <=> L-Aspartate 4-semialdehyde + NADPH + H+ (R01775, EC 1.1.1.3). Catalysed by homoserine dehydrogenase: CTZ23_14105.
(4) L-Homoserine <=> O-Phospho-L-homoserine. ATP + L-Homoserine <=> ADP + O-Phospho-L-homoserine (R01771, EC 2.7.1.39). Catalysed by phosphoserine / homoserine phosphotransferase: thrH (CTZ23_03660); homoserine kinase type II: CTZ23_01255.
(5) O-Phospho-L-homoserine <=> L-Threonine. O-Phospho-L-homoserine + H2O <=> L-Threonine + Orthophosphate (R01466, EC 4.2.3.1). Catalysed by threonine synthase: CTZ23_14110.

## Reaction sequence 22
(1) UDP <=> dUDP. Reaction R02018 (CTZ23_11325, CTZ23_11335), as in step 7 of reaction sequence 12.
(2) dUDP <=> dUTP. Reaction R02331 (CTZ23_12620), as in step 8 of reaction sequence 12.
(3) dUTP <=> dUMP. dUTP + H2O <=> dUMP + Diphosphate (R02100, EC 3.6.1.23). Catalysed by dUTP diphosphatase: CTZ23_12000.
(4) dUMP <=> dTMP. dUMP + 5,10-Methylenetetrahydrofolate <=> Dihydrofolate + dTMP (R02101, EC 2.1.1.45). Catalysed by thymidylate synthase: CTZ23_02225.
(5) dTMP <=> dTDP. ATP + dTMP <=> ADP + dTDP (R02094, EC 2.7.4.9). Catalysed by dTMP kinase: CTZ23_09835.
(6) dTDP <=> dTTP. ATP + dTDP <=> ADP + dTTP (R02093, EC 2.7.4.6). Catalysed by nucleoside-diphosphate kinase: CTZ23_12620.

## Reaction sequence 23
(1) L-Glutamate <=> N-Acetyl-L-glutamate. Acetyl-CoA + L-Glutamate <=> CoA + N-Acetyl-L-glutamate (R00259, EC 2.3.1.1). Catalysed by glutamate N-acetyltransferase / amino-acid N-acetyltransferase: argJ (CTZ23_03240); amino-acid N-acetyltransferase: CTZ23_00180.
(2) N-Acetyl-L-glutamate <=> N-Acetyl-L-glutamate 5-phosphate. ATP + N-Acetyl-L-glutamate <=> ADP + N-Acetyl-L-glutamate 5-phosphate (R02649, EC 2.7.2.8). Catalysed by acetylglutamate kinase: argB (CTZ23_11980).
(3) N-Acetyl-L-glutamate 5-phosphate <=> N-Acetyl-L-glutamate 5-semialdehyde. N-Acetyl-L-glutamate 5-semialdehyde + Orthophosphate + NADP+ <=> N-Acetyl-L-glutamate 5-phosphate + NADPH + H+ (R03443, EC 1.2.1.38). Catalysed by N-acetyl-gamma-glutamyl-phosphate reductase: CTZ23_07630.
(4) N-Acetyl-L-glutamate 5-semialdehyde <=> N-Acetylornithine. N-Acetylornithine + 2-Oxoglutarate <=> N-Acetyl-L-glutamate 5-semialdehyde + L-Glutamate (R02283, EC 2.6.1.11). Catalysed by acetylornithine/N-succinyldiaminopimelate aminotransferase: CTZ23_09545.
(5) N-Acetylornithine <=> L-Ornithine. N-Acetylornithine + L-Glutamate <=> L-Ornithine + N-Acetyl-L-glutamate (R02282, EC 2.3.1.35). Catalysed by glutamate N-acetyltransferase / amino-acid N-acetyltransferase: argJ.

## Reaction sequence 24
(1) IMP <=> Xanthosine 5'-phosphate. IMP + NAD+ + H2O <=> Xanthosine 5'-phosphate + NADH + H+ (R01130, EC 1.1.1.205). Catalysed by IMP dehydrogenase: guaB (CTZ23_00680).
(2) Xanthosine 5'-phosphate <=> GMP. ATP + Xanthosine 5'-phosphate + Ammonia <=> AMP + Diphosphate + GMP (R01230, EC 6.3.5.2). Catalysed by GMP synthase (glutamine-hydrolysing): CTZ23_08210, CTZ23_14715. Alternatively: ATP + Xanthosine 5'-phosphate + L-Glutamine + H2O <=> AMP + Diphosphate + GMP + L-Glutamate (R01231, EC 6.3.5.2). Catalysed by GMP synthase (glutamine-hydrolysing): CTZ23_08210, CTZ23_14715.
(3) GMP <=> GDP. ATP + GMP <=> ADP + GDP (R00332, EC 2.7.4.8). Catalysed by guanylate kinase: CTZ23_01565.
(4) GDP <=> GTP. ATP + GDP <=> ADP + GTP (R00330, EC 2.7.4.6). Catalysed by nucleoside-diphosphate kinase: CTZ23_12620.

## Reaction sequence 25
(1) UMP <=> UDP. ATP + UMP <=> ADP + UDP (R00158, EC 2.7.4.22). Catalysed by uridylate kinase: CTZ23_07870.
(2) UDP <=> UTP. ATP + UDP <=> ADP + UTP (R00156, EC 2.7.4.6). Catalysed by nucleoside-diphosphate kinase: CTZ23_12620.
(3) UTP <=> CTP. ATP + UTP + Ammonia <=> ADP + Orthophosphate + CTP (R00571, EC 6.3.4.2). Catalysed by CTP synthase: CTZ23_06370. Alternatively: ATP + UTP + L-Glutamine + H2O <=> ADP + Orthophosphate + CTP + L-Glutamate (R00573, EC 6.3.4.2). Catalysed by CTP synthase: CTZ23_06370.
(4) CTP <=> CDP. ATP + CDP <=> ADP + CTP (R00570, EC 2.7.4.6). Catalysed by nucleoside-diphosphate kinase: CTZ23_12620.

## Reaction sequence 26
(1) D-Fructose 6-phosphate + D-Glyceraldehyde 3-phosphate <=> D-Erythrose 4-phosphate + D-Xylulose 5-phosphate (R01067, EC 2.2.1.1). Catalysed by transketolase: tkt (CTZ23_08225).
(2) D-Erythrose 4-phosphate + D-Fructose 6-phosphate <=> Sedoheptulose 7-phosphate + D-Glyceraldehyde 3-phosphate. Sedoheptulose 7-phosphate + D-Glyceraldehyde 3-phosphate <=> D-Erythrose 4-phosphate + D-Fructose 6-phosphate (R08575, EC 2.2.1.2). Catalysed by transaldolase: tal (CTZ23_06110).
(3) Sedoheptulose 7-phosphate + D-Glyceraldehyde 3-phosphate <=> D-Ribose 5-phosphate + D-Xylulose 5-phosphate (R01641, EC 2.2.1.1). Catalysed by transketolase: tkt.
(4) D-Xylulose 5-phosphate <=> D-Ribulose 5-phosphate. D-Ribulose 5-phosphate <=> D-Xylulose 5-phosphate (R01529, EC 5.1.3.1). Catalysed by ribulose-phosphate 3-epimerase: CTZ23_12185.
(5) D-Ribulose 5-phosphate <=> D-Ribose 5-phosphate. D-Ribose 5-phosphate <=> D-Ribulose 5-phosphate (R01056, EC 5.3.1.6). Catalysed by ribose 5-phosphate isomerase A: rpiA (CTZ23_07645).

## Reaction sequence 27
(1) Pantothenate <=> D-4'-Phosphopantothenate. ATP + Pantothenate <=> ADP + D-4'-Phosphopantothenate (R03018, EC 2.7.1.33). Catalysed by type III pantothenate kinase: CTZ23_11460.
(2) D-4'-Phosphopantothenate <=> (R)-4'-Phosphopantothenoyl-L-cysteine. CTP + D-4'-Phosphopantothenate + L-Cysteine <=> CMP + Diphosphate + (R)-4'-Phosphopantothenoyl-L-cysteine (R04231, EC 6.3.2.5). Catalysed by phosphopantothenoylcysteine decarboxylase / phosphopantothenate---cysteine ligase: coaBC (CTZ23_12770).
(3) (R)-4'-Phosphopantothenoyl-L-cysteine <=> Pantetheine 4'-phosphate. (R)-4'-Phosphopantothenoyl-L-cysteine <=> Pantetheine 4'-phosphate + CO2 (R03269, EC 4.1.1.36). Catalysed by phosphopantothenoylcysteine decarboxylase / phosphopantothenate---cysteine ligase: coaBC.
(4) Pantetheine 4'-phosphate <=> Dephospho-CoA. ATP + Pantetheine 4'-phosphate <=> Diphosphate + Dephospho-CoA (R03035, EC 2.7.7.3). Catalysed by pantetheine-phosphate adenylyltransferase: CTZ23_10965.
(5) Dephospho-CoA <=> CoA. ATP + Dephospho-CoA <=> ADP + CoA (R00130, EC 2.7.1.24). Catalysed by dephospho-CoA kinase: CTZ23_13705.

## Reaction sequence 28
(1) Pimeloyl-[acyl-carrier protein] <=> 8-Amino-7-oxononanoate. Pimeloyl-[acyl-carrier protein] + L-Alanine <=> 8-Amino-7-oxononanoate + Acyl-carrier protein + CO2 (R10124, EC 2.3.1.47). Catalysed by 8-amino-7-oxononanoate synthase: CTZ23_11410.
(2) New starting compound: Pimeloyl-CoA <=> 8-Amino-7-oxononanoate. Pimeloyl-CoA + L-Alanine <=> 8-Amino-7-oxononanoate + CoA + CO2 (R03210, EC 2.3.1.47). Catalysed by 8-amino-7-oxononanoate synthase: CTZ23_11410.
(3) 8-Amino-7-oxononanoate <=> 7,8-Diaminononanoate. S-Adenosyl-L-methionine + 8-Amino-7-oxononanoate <=> S-Adenosyl-4-methylthio-2-oxobutanoate + 7,8-Diaminononanoate (R03231, EC 2.6.1.62). Catalysed by adenosylmethionine---8-amino-7-oxononanoate aminotransferase: CTZ23_11415.
(4) 7,8-Diaminononanoate <=> Dethiobiotin. ATP + 7,8-Diaminononanoate + CO2 <=> ADP + Orthophosphate + Dethiobiotin (R03182, EC 6.3.3.3). Catalysed by dethiobiotin synthetase: bioD (CTZ23_11400).
(5) Dethiobiotin <=> Biotin. Dethiobiotin + Sulfur donor + 2 S-Adenosyl-L-methionine + 2 e- + 2 H+ <=> Biotin + 2 L-Methionine + 2 5'-Deoxyadenosine (R01078, EC 2.8.1.6). Catalysed by biotin synthase: bioB (CTZ23_08290).

## Reaction sequence 29
(1) IMP <=> N6-(1,2-Dicarboxyethyl)-AMP. GTP + IMP + L-Aspartate <=> GDP + Orthophosphate + N6-(1,2-Dicarboxyethyl)-AMP (R01135, EC 6.3.4.4). Catalysed by adenylosuccinate synthase: CTZ23_09380.

Name of this pathway: Metabolic pathways - Acinetobacter indicus
KEGG pathway aid01100
